Fatty acid biosynthesis in Saccharomyces cerevisiae S288C
Subsystem of The Consensus Genome-Scale Metabolic Model of Yeast (hongzhonglu/digital_cell_course), a genome-scale metabolic model of Saccharomyces cerevisiae S288C. It holds 20 reactions and 8 genes.

1. acetyl-CoA carboxylase, reaction (r_0109), EC 6.3.4.14
   acetyl-CoA + ATP + bicarbonate -> ADP + H+ + malonyl-CoA + phosphate  (cytoplasm)
   Genes: BPL1 and ACC1

2. fatty-acyl-CoA synthase (n-C16:0CoA) (r_2140), EC 2.3.1.86
   acetyl-CoA + 21 H+ + 7 malonyl-CoA + 14 NADPH -> 7 CO2 + 7 CoA + 7 H2O + 14 NADP(+) + palmitoyl-CoA  (cytoplasm)
   Genes: FAS1 and FAS2
   Evidence: PMID 22345606

3. fatty-acyl-CoA synthase (n-C18:0CoA) (r_2141), EC 2.3.1.86
   acetyl-CoA + 24 H+ + 8 malonyl-CoA + 16 NADPH -> 8 CO2 + 8 CoA + 8 H2O + 16 NADP(+) + stearoyl-CoA  (cytoplasm)
   Genes: FAS1 and FAS2
   Evidence: PMID 22345606

4. fatty-acid--CoA ligase (dodecanoate), ER membrane (r_2194), EC 6.2.1.3
   CoA + ATP + laurate <-> lauroyl-CoA + AMP + diphosphate  (endoplasmic reticulum membrane)
   Genes: FAA1
   Evidence: PMID 22345606

5. fatty-acid--CoA ligase (tetradecanoate), ER membrane (r_2195), EC 6.2.1.3
   CoA + ATP + myristate <-> myristoyl-CoA + AMP + diphosphate  (endoplasmic reticulum membrane)
   Genes: FAA4 or FAA1
   Evidence: PMID 22345606

6. fatty-acid--CoA ligase (hexadecanoate), ER membrane (r_2196), EC 6.2.1.3
   CoA + ATP + palmitate <-> palmitoyl-CoA + AMP + diphosphate  (endoplasmic reticulum membrane)
   Genes: FAA4 or FAA1
   Evidence: PMID 22345606

7. fatty-acid--CoA ligase (hexadecenoate), ER membrane (r_2197), EC 6.2.1.3
   CoA + ATP + palmitoleate <-> palmitoleoyl-CoA(4-) + AMP + diphosphate  (endoplasmic reticulum membrane)
   Genes: FAA4 or FAA1
   Evidence: PMID 22345606

8. fatty-acid--CoA ligase (octadecanoate), ER membrane (r_2198), EC 6.2.1.3
   CoA + ATP + stearate <-> stearoyl-CoA + AMP + diphosphate  (endoplasmic reticulum membrane)
   Genes: FAA4 or FAA1
   Evidence: PMID 22345606

9. fatty-acid--CoA ligase (octadecenoate), ER membrane (r_2199), EC 6.2.1.3
   CoA + ATP + oleate <-> oleoyl-CoA + AMP + diphosphate  (endoplasmic reticulum membrane)
   Genes: FAA4 or FAA1
   Evidence: PMID 22345606

10. fatty-acid--CoA ligase (dodecanoate), lipid particle (r_2200), EC 6.2.1.3
   CoA + ATP + laurate <-> diphosphate + AMP + lauroyl-CoA  (lipid particle)
   Genes: FAA1
   Evidence: PMID 22345606

11. fatty-acid--CoA ligase (tetradecanoate), lipid particle (r_2201), EC 6.2.1.3
   CoA + ATP + myristate <-> diphosphate + AMP + myristoyl-CoA  (lipid particle)
   Genes: FAA4 or FAA1
   Evidence: PMID 22345606

12. fatty-acid--CoA ligase (hexadecanoate), lipid particle (r_2202), EC 6.2.1.3
   CoA + ATP + palmitate <-> diphosphate + AMP + palmitoyl-CoA  (lipid particle)
   Genes: FAA4 or FAA1
   Evidence: PMID 22345606

13. fatty-acid--CoA ligase (hexadecenoate), lipid particle (r_2203), EC 6.2.1.3
   CoA + ATP + palmitoleate <-> diphosphate + AMP + palmitoleoyl-CoA(4-)  (lipid particle)
   Genes: FAA4 or FAA1
   Evidence: PMID 22345606

14. fatty-acid--CoA ligase (octadecanoate), lipid particle (r_2204), EC 6.2.1.3
   CoA + ATP + stearate <-> diphosphate + AMP + stearoyl-CoA  (lipid particle)
   Genes: FAA4 or FAA1
   Evidence: PMID 22345606

15. fatty-acid--CoA ligase (octadecenoate), lipid particle (r_2205), EC 6.2.1.3
   CoA + ATP + oleate <-> diphosphate + AMP + oleoyl-CoA  (lipid particle)
   Genes: FAA4 or FAA1
   Evidence: PMID 22345606

16. fatty-acid--CoA ligase (arachidate), cell envelope (r_2209), EC 6.2.1.3
   ATP + CoA + arachidate <-> AMP + diphosphate + icosanoyl-CoA  (cell envelope)
   Genes: FAA3
   Evidence: PMID 22345606

17. fatty-acid--CoA ligase (behenate), cell envelope (r_2210), EC 6.2.1.3
   ATP + CoA + behenate <-> AMP + diphosphate + docosanoyl-CoA  (cell envelope)
   Genes: FAA3
   Evidence: PMID 22345606

18. fatty-acid--CoA ligase (lignoceric acid), cell envelope (r_2211), EC 6.2.1.3
   ATP + CoA + lignoceric acid <-> AMP + diphosphate + tetracosanoyl-CoA  (cell envelope)
   Genes: FAA3
   Evidence: PMID 22345606

19. fatty-acid--CoA ligase (cerotic acid), cell envelope (r_2212), EC 6.2.1.3
   ATP + CoA + cerotic acid <-> AMP + diphosphate + hexacosanoyl-CoA  (cell envelope)
   Genes: FAA3
   Evidence: PMID 22345606

20. long-chain-fatty-acid---CoA ligase (r_4584), EC 6.2.1.3
   ATP + CoA + (9Z,12Z)-octadecadienoate -> AMP + diphosphate + trans-2,cis-9-octadecadienoyl-CoA  (cytoplasm)
   Genes: FAA1 or FAA2 or FAA4 or FAA3
   Note: metabolites observed in metabolomics data (PR #156)

Genes: BPL1, ACC1, FAS1, FAS2, FAA1, FAA4, FAA3, FAA2